One subsystem of Automatically generated model for Zebrafish-Full-het - Zebrafish-Full-het (SimonLammmm/ad-pd-retinoid), a genome-scale metabolic model of an organism or community that the file does not name: 16 reactions.
The model file names no subsystems; reactions are grouped by the subsystem or pathway that their identifiers have in BiGG, VMH, KEGG or MetaCyc, so a group may be only a fragment of its pathway.

- Nicotinamide adenine dinucleotide phosphate - reduced + O2 + H+ + Npthl c <=> H2O + Nicotinamide adenine dinucleotide phosphate + (1R,2S)-Naphthalene epoxide in the endoplasmic reticulum lumen. naphthalene, NADPH:oxygen oxidoreductase (RH-hydroxylating or -epoxidizing) [endoplasmic reticulum membrane] (EC 1.14.14.1), no gene assigned.
- H2O + (1R,2S)-Naphthalene epoxide <=> 1,2-Dihydronaphthalene-1,2-diol in the endoplasmic reticulum lumen. (1R,2S)-naphthalene 1,2-oxide hydrolase [endoplasmic reticulum membrane] (EC 3.3.2.9), no gene assigned.
- H2O + (1S,2R)-Naphthalene epoxide <=> 1,2-Dihydronaphthalene-1,2-diol in the endoplasmic reticulum lumen. (1S,2R)-naphthalene 1,2-oxide hydrolase [endoplasmic reticulum membrane] (EC 3.3.2.9), no gene assigned.
- Nicotinamide adenine dinucleotide phosphate - reduced + O2 + H+ + Npthl c <=> H2O + Nicotinamide adenine dinucleotide phosphate + (1S,2R)-Naphthalene epoxide in the endoplasmic reticulum lumen. Naphthalene, NADPH:oxygen oxidoreductase (RH-hydroxylating or -epoxidizing) [endoplasmic reticulum membrane] (EC 1.14.14.1), no gene assigned.
- Aflatoxin B1 dialdehyde <=> 1,2,3,4-Tetrahydro-alpha,7-dihydroxy-beta-(hydroxymethyl)-9-methoxy-3,4-dioxocyclopenta[c][1]benzopyran-6-propanal in the cytoplasm. [cytosol], no gene assigned.
- 1,2,3,4-Tetrahydro-alpha,7-dihydroxy-beta-(hydroxymethyl)-9-methoxy-3,4-dioxocyclopenta[c][1]benzopyran-6-propanal <=> 6-[2,3-Dihydroxy-1-(hydroxymethyl)propyl]-1,2-dihydro-7-hydroxy-9-methoxy-cyclopenta[c][1]benzopyran-3,4-dione in the cytoplasm. [cytosol], no gene assigned.
- alpha-(1,2-Dihydroxyethyl)-1,2,3,4-tetrahydro-7-hydroxy-9-methoxy-3,4-dioxocyclopenta[c][1]benzopyran-6-acetaldehyde <=> 6-[2,3-Dihydroxy-1-(hydroxymethyl)propyl]-1,2-dihydro-7-hydroxy-9-methoxy-cyclopenta[c][1]benzopyran-3,4-dione in the cytoplasm. [cytosol], no gene assigned.
- Aflatoxin B1 dialdehyde <=> alpha-(1,2-Dihydroxyethyl)-1,2,3,4-tetrahydro-7-hydroxy-9-methoxy-3,4-dioxocyclopenta[c][1]benzopyran-6-acetaldehyde in the cytoplasm. [cytosol], no gene assigned.
- Nicotinamide adenine dinucleotide phosphate - reduced [cytoplasm] + O2 [cytoplasm] + proton [cytoplasm] + DMBA [cytoplasm] <=> H2O [cytoplasm] + Nicotinamide adenine dinucleotide phosphate [cytoplasm] + 1a,11b-Dihydro-4,9-dimethylbenz[a]anthra[3,4-b]oxirene [membrane]. [endoplasmic reticulum membrane] (EC 1.14.14.1), no gene assigned.
- Nicotinamide adenine dinucleotide phosphate - reduced [endoplasmic reticulum lumen] + O2 [endoplasmic reticulum lumen] + H+ [endoplasmic reticulum lumen] + DMBA [endoplasmic reticulum lumen] => H2O [endoplasmic reticulum lumen] + Nicotinamide adenine dinucleotide phosphate [endoplasmic reticulum lumen] + 1a,11b-Dihydro-4,9-dimethylbenz[a]anthra[3,4-b]oxirene [membrane]. [endoplasmic reticulum membrane] (EC 1.14.14.1), no gene assigned.
- Nicotinamide adenine dinucleotide phosphate - reduced + proton + NNK <=> Nicotinamide adenine dinucleotide phosphate + NNAL in the cytoplasm. carbonyl reductase [cytosol] (EC 1.1.1.184), no gene assigned.
- Nicotinamide adenine dinucleotide phosphate - reduced + proton + NNK <=> Nicotinamide adenine dinucleotide phosphate + NNAL in the cytoplasm. carbonyl reductase [endoplasmic reticulum membrane] (EC 1.1.1.146, 1.3.1.20), no gene assigned.
- Nicotinamide adenine dinucleotide phosphate - reduced [cytoplasm] + O2 [cytoplasm] + proton [cytoplasm] + DMBA [cytoplasm] <=> H2O [cytoplasm] + Nicotinamide adenine dinucleotide phosphate [cytoplasm] + 12-Methylbenz[a]anthracene-7-methanol [membrane]. [endoplasmic reticulum membrane] (EC 1.14.14.1), no gene assigned.
- Nicotinamide adenine dinucleotide phosphate - reduced [endoplasmic reticulum lumen] + O2 [endoplasmic reticulum lumen] + H+ [endoplasmic reticulum lumen] + DMBA [endoplasmic reticulum lumen] <=> H2O [endoplasmic reticulum lumen] + Nicotinamide adenine dinucleotide phosphate [endoplasmic reticulum lumen] + 12-Methylbenz[a]anthracene-7-methanol [membrane]. [endoplasmic reticulum membrane] (EC 1.14.14.1), no gene assigned.
- Nicotinamide adenine dinucleotide phosphate - reduced [cytoplasm] + O2 [cytoplasm] + proton [cytoplasm] + DMBA [cytoplasm] <=> H2O [cytoplasm] + Nicotinamide adenine dinucleotide phosphate [cytoplasm] + DMBA-5,6-epoxide [membrane]. [endoplasmic reticulum membrane] (EC 1.14.14.1), no gene assigned.
- Nicotinamide adenine dinucleotide phosphate - reduced [endoplasmic reticulum lumen] + O2 [endoplasmic reticulum lumen] + H+ [endoplasmic reticulum lumen] + DMBA [endoplasmic reticulum lumen] <=> H2O [endoplasmic reticulum lumen] + Nicotinamide adenine dinucleotide phosphate [endoplasmic reticulum lumen] + DMBA-5,6-epoxide [membrane]. [endoplasmic reticulum membrane] (EC 1.14.14.1), no gene assigned.

Subsystem: Metabolism of xenobiotics by cytochrome P450